# Pentose and glucuronate interconversions - Klebsiella pneumoniae KCTC 2242
KEGG pathway kpo00040
Organism: Klebsiella pneumoniae KCTC 2242 (Prokaryotes > Bacteria > Enterobacteria > Klebsiella)
The steps and any description are KEGG's general ones. This genome's genes are matched to them by orthology.
Class: Metabolism > Carbohydrate metabolism

[Glucuronate degradation, glucuronate => pyruvate + glyceraldehyde-3P (module M00061, complete in this genome)]
1) D-Glucuronate <=> D-Fructuronate (R01482, EC 5.3.1.12). Catalysed by glucuronate isomerase: KPN2242_20735.
2) D-Fructuronate <=> D-Mannonate. D-Mannonate + NAD+ <=> D-Fructuronate + NADH + H+ (R02454, EC 1.1.1.57). Catalysed by fructuronate reductase: KPN2242_10740.
3) D-Mannonate <=> 2-Dehydro-3-deoxy-D-gluconate. D-Mannonate <=> 2-Dehydro-3-deoxy-D-gluconate + H2O (R05606, EC 4.2.1.8). Catalysed by mannonate dehydratase: KPN2242_16090, KPN2242_21175.
4) 2-Dehydro-3-deoxy-D-gluconate <=> 2-Dehydro-3-deoxy-6-phospho-D-gluconate. ATP + 2-Dehydro-3-deoxy-D-gluconate <=> ADP + 2-Dehydro-3-deoxy-6-phospho-D-gluconate (R01541, EC 2.7.1.45). Catalysed by 2-dehydro-3-deoxygluconokinase: KPN2242_22400, KPN2242_22590.
5) 2-Dehydro-3-deoxy-6-phospho-D-gluconate <=> Pyruvate + D-Glyceraldehyde 3-phosphate. 2-Dehydro-3-deoxy-6-phospho-D-gluconate <=> D-Glyceraldehyde 3-phosphate + Pyruvate (R05605, EC 4.1.2.14). Catalysed by 2-dehydro-3-deoxyphosphogluconate aldolase / (4S)-4-hydroxy-2-oxoglutarate aldolase: KPN2242_14805.

[Galacturonate degradation, bacteria, galacturonate => pyruvate + glyceraldehyde-3P (module M00631, complete in this genome)]
1) D-Galacturonate <=> D-Tagaturonate (R01983, EC 5.3.1.12). Catalysed by glucuronate isomerase: KPN2242_20735.
2) D-Tagaturonate => D-Altronate. D-Altronate + NAD+ <=> D-Tagaturonate + NADH + H+ (R02555, EC 1.1.1.58). Catalysed by tagaturonate reductase: KPN2242_11070.
3) D-Altronate => 2-Dehydro-3-deoxy-D-gluconate. D-Altronate <=> 2-Dehydro-3-deoxy-D-gluconate + H2O (R01540, EC 4.2.1.7). Catalysed by altronate hydrolase: KPN2242_20730.
4) 2-Dehydro-3-deoxy-D-gluconate <=> 2-Dehydro-3-deoxy-6-phospho-D-gluconate. Reaction R01541 (KPN2242_22400, KPN2242_22590), as in step 4 of module M00061.
5) 2-Dehydro-3-deoxy-6-phospho-D-gluconate <=> Pyruvate + D-Glyceraldehyde 3-phosphate. Reaction R05605 (KPN2242_14805), as in step 5 of module M00061.

[Further reactions]
- UDP-glucose <=> UDP-glucuronate. UDP-glucose + H2O + 2 NAD+ <=> UDP-glucuronate + 2 NADH + 2 H+ (R00286, EC 1.1.1.22). Catalysed by UDPglucose 6-dehydrogenase: KPN2242_15535.
- D-Xylulose <=> D-Xylulose 5-phosphate. ATP + D-Xylulose <=> ADP + D-Xylulose 5-phosphate (R01639, EC 2.7.1.17). Catalysed by xylulokinase: KPN2242_15765, KPN2242_22700.
- Pectin => Pectate. Pectin + n H2O <=> n Methanol + Pectate (R02362, EC 3.1.1.11). Catalysed by pectinesterase: KPN2242_06750.
- D-Glucose 1-phosphate => UDP-glucose. UTP + D-Glucose 1-phosphate <=> Diphosphate + UDP-glucose (R00289, EC 2.7.7.9). Catalysed by UTP--glucose-1-phosphate uridylyltransferase: KPN2242_14030, KPN2242_15630.
- L-Gulonate <=> D-Fructuronate. L-Gulonate + NAD+ <=> D-Fructuronate + NADH + H+ (R10848, EC 1.1.1.380). Catalysed by L-gulonate 5-dehydrogenase: KPN2242_21180.
- 3-Dehydro-L-gulonate 6-phosphate => L-Xylulose 5-phosphate. 3-Dehydro-L-gulonate 6-phosphate + H+ <=> L-Xylulose 5-phosphate + CO2 (R07125, EC 4.1.1.85). Catalysed by 3-dehydro-L-gulonate-6-phosphate decarboxylase: ulaD (KPN2242_01005).
- L-Xylulose <=> L-Xylulose 1-phosphate. ATP + L-Xylulose <=> ADP + L-Xylulose 1-phosphate (R01902, EC 2.7.1.5). Catalysed by rhamnulokinase: rhaB (KPN2242_24110).
- L-Xylulose 1-phosphate <=> Glycerone phosphate + Glycolaldehyde (R01785, EC 4.1.2.19). Catalysed by rhamnulose-1-phosphate aldolase: KPN2242_24100.
- D-Xylose <=> D-Xylulose (R01432, EC 5.3.1.5). Catalysed by xylose isomerase: KPN2242_22705, KPN2242_01740.
- 4-(4-Deoxy-alpha-D-gluc-4-enuronosyl)-D-galacturonate => 5-Dehydro-4-deoxy-D-glucuronate. 4-(4-Deoxy-alpha-D-gluc-4-enuronosyl)-D-galacturonate <=> 2 5-Dehydro-4-deoxy-D-glucuronate (R04382, EC 4.2.2.6). Catalysed by oligogalacturonide lyase: KPN2242_19285.
- Digalacturonate => 4-Deoxy-L-threo-hex-4-enopyranuronate. Digalacturonate <=> 4-Deoxy-L-threo-hex-4-enopyranuronate + D-Galacturonate (R13198, EC 4.2.2.6). Catalysed by oligogalacturonide lyase: KPN2242_19285.
- 4-Deoxy-L-threo-hex-4-enopyranuronate <=> 5-Dehydro-4-deoxy-D-glucuronate (R13196, EC 4.2.99.25). Catalysed by unsaturated pyranuronate lyase: KPN2242_19230.
- 2-Dehydro-3-deoxy-D-gluconate <=> (4S)-4,6-Dihydroxy-2,5-dioxohexanoate. 2-Dehydro-3-deoxy-D-gluconate + NAD+ <=> (4S)-4,6-Dihydroxy-2,5-dioxohexanoate + NADH + H+ (R01542, EC 1.1.1.127). Catalysed by 2-dehydro-3-deoxy-D-gluconate 5-dehydrogenase: KPN2242_09320, KPN2242_19280.
- D-Ribulose 5-phosphate <=> D-Xylulose 5-phosphate (R01529, EC 5.1.3.1). Catalysed by ribulose-phosphate 3-epimerase: KPN2242_21800.
- D-Arabinose <=> D-Ribulose (R01577, EC 5.3.1.3). Catalysed by L-fucose/D-arabinose isomerase: fucI (KPN2242_18800).
- D-Ribulose <=> D-Ribulose 5-phosphate. ATP + D-Ribulose <=> ADP + D-Ribulose 5-phosphate (R01526, EC 2.7.1.16, 2.7.1.47). Catalysed by L-ribulokinase: KPN2242_02745; D-ribulokinase: KPN2242_15790.
- D-Ribulose => D-Ribulose 1-phosphate. ATP + D-Ribulose <=> ADP + D-Ribulose 1-phosphate (R12695, EC 2.7.1.51). Catalysed by L-fuculokinase: KPN2242_18805.
- D-Ribulose 1-phosphate <=> Glycerone phosphate + Glycolaldehyde (R12696, EC 4.1.2.17). Catalysed by L-fuculose-phosphate aldolase: KPN2242_18790.
- L-Arabinose <=> L-Ribulose (R01761, EC 5.3.1.4). Catalysed by L-arabinose isomerase: KPN2242_02740.
- L-Ribulose <=> L-Ribulose 5-phosphate. ATP + L-Ribulose <=> ADP + L-Ribulose 5-phosphate (R02439, EC 2.7.1.16). Catalysed by L-ribulokinase: KPN2242_02745.
- L-Ribulose 5-phosphate <=> L-Xylulose 5-phosphate (R03244, EC 5.1.3.22). Catalysed by L-ribulose-5-phosphate 3-epimerase: KPN2242_01010.
- L-Ribulose 5-phosphate <=> D-Xylulose 5-phosphate (R05850, EC 5.1.3.4). Catalysed by L-ribulose-5-phosphate 4-epimerase: sgaE (KPN2242_01015), araD (KPN2242_02735).
- Ribitol <=> D-Ribulose. Ribitol + NAD+ <=> D-Ribulose + NADH + H+ (R01895, EC 1.1.1.56). Catalysed by ribitol 2-dehydrogenase: KPN2242_15785.
- D-Arabitol <=> D-Xylulose. D-Arabitol + NAD+ <=> D-Xylulose + NADH + H+ (R05604, EC 1.1.1.11). Catalysed by D-arabinitol 4-dehydrogenase: KPN2242_15770.

[Compounds on the reference map, across all species]
Pyruvate; 2-Oxoglutarate; UDP-glucose; D-Glucose 1-phosphate; Glycerone phosphate; Glycerol; UDP-glucuronate; D-Xylose; D-Glucuronate; D-Ribulose 5-phosphate; 2-Dehydro-3-deoxy-D-gluconate; D-Arabinose; D-Xylulose 5-phosphate; L-Arabinose; Glycolaldehyde; D-Ribulose; D-Xylulose; L-Xylulose; D-Galacturonate; Xylitol; 2,5-Dioxopentanoate; Pectate; Ribitol; D-Lyxose; D-Xylonate; L-Ribulose; D-Mannonate; L-Arabitol; D-Tagaturonate; 3-Dehydro-L-gulonate; Pectin; CDP-ribitol; L-Gulonate; D-Altronate; D-Fructuronate; D-Ribitol 5-phosphate; L-Ribulose 5-phosphate; L-Lyxose; D-Arabitol; D-Xylonolactone; Digalacturonate; L-Glyceraldehyde; D-Xylono-1,4-lactone; beta-D-Glucuronoside; L-Xylulose 5-phosphate; 2-Dehydro-3-deoxy-D-xylonate; 5-Dehydro-4-deoxy-D-glucuronate; (4S)-4,6-Dihydroxy-2,5-dioxohexanoate; (4R,5S)-4,5,6-Trihydroxy-2,3-dioxohexanoate; D-Glucuronate 1-phosphate; L-Xylonate; L-Lyxonate; 4-(4-Deoxy-alpha-D-gluc-4-enuronosyl)-D-galacturonate; L-Xylulose 1-phosphate; 3-Dehydro-L-gulonate 6-phosphate; L-Galactonate; 2-Dehydro-3-deoxy-L-galactonate; D-Ribulose 1-phosphate; 4-Deoxy-L-threo-hex-4-enopyranuronate

[Modules complete in this genome]
- Glucuronate degradation, glucuronate => pyruvate + glyceraldehyde-3P (M00061)
- Galacturonate degradation, bacteria, galacturonate => pyruvate + glyceraldehyde-3P (M00631)

[Related pathways]
- Glycolysis / Gluconeogenesis; Citrate cycle (TCA cycle); Pentose phosphate pathway; Galactose metabolism; Ascorbate and aldarate metabolism; Starch and sucrose metabolism; Amino sugar and nucleotide sugar metabolism; Glycerolipid metabolism; Inositol phosphate metabolism; Riboflavin metabolism
